PlantCoreMetabolism v1.3.0 (cropsinsilico/tissue-specific-FBA-models): purinedegradationIII(anaerobic)
Organism: an organism or community that the file does not name
4 reactions and 14 genes.

1. 1.2.1.2-RXN:NIL (1.2.1.2_RXN_p)
   NAD + Formate => CARBON-DIOXIDE + NADH  (plastid)
   Genes: Glyma.19G009000 or Glyma.19G009100 or Glyma.13G168700

2. 1.2.1.2-RXN:NIL (1.2.1.2_RXN_m)
   NAD + Formate => CARBON-DIOXIDE + NADH  (mitochondrion)
   Genes: Glyma.19G009000 or Glyma.19G009100 or Glyma.13G168700

3. FORMATETHFLIG-RXN:Formate--tetrahydrofolate ligase (FORMATETHFLIG_RXN_p), EC 6.3.4.3
   0.4 H+ [plastid] + 0.9 ATP [plastid] + 0.1 aATP [plastid] + Tetrahydrofolate [plastid] + Formate [plastid] => 0.7 Pi [cytoplasm] + 0.8 ADP [plastid] + 10-FORMYL-THF [plastid] + 0.3 aPi [cytoplasm] + 0.2 aADP [plastid]
   Genes: Glyma.20G243700 or Glyma.20G243700 or Glyma.10G112700 or Glyma.10G293800 or Glyma.10G112700 or Glyma.20G243700 or Glyma.10G293800 or Glyma.10G293800 or Glyma.10G112700

4. METHENYLTHFCYCLOHYDRO-RXN:Methenyltetrahydrofolate cyclohydrolase (METHENYLTHFCYCLOHYDRO_RXN_c), EC 3.5.4.9
   5-10-METHENYL-THF + H2O => 10-FORMYL-THF + H+  (cytoplasm)
   Genes: Glyma.06G316100 or Glyma.03G000600 or Glyma.03G212700 or Glyma.06G316100 or Glyma.06G315600 or Glyma.19G209700 or Glyma.03G212700 or Glyma.03G065800 or Glyma.03G065800 or Glyma.18G229900 or Glyma.09G262300 or Glyma.09G262300 or Glyma.18G229900 or Glyma.03G212700 or Glyma.19G209700 or Glyma.19G209700 or Glyma.06G315600